A KEGG organism pathway
Organism: Bdellovibrio sp. KM01 (Prokaryotes > Bacteria > Bdellovibrionota > Bdellovibrio)
Derived from the reference map by orthology, which does not show that the pathway is active here.

[Reactions]
- 2,5-Dichloro-carboxymethylenebut-2-en-4-olide => 2,5-Dichloro-4-oxohex-2-enedioate. 2,5-Dichloro-carboxymethylenebut-2-en-4-olide + H2O <=> 2,5-Dichloro-4-oxohex-2-enedioate (R06835, EC 3.1.1.45). Catalysed by carboxymethylenebutenolidase: HW988_07445.
- cis-2-Chloro-4-carboxymethylenebut-2-en-1,4-olide => 2-Chloromaleylacetate. cis-2-Chloro-4-carboxymethylenebut-2-en-1,4-olide + H2O <=> 2-Chloromaleylacetate (R05511, EC 3.1.1.45). Catalysed by carboxymethylenebutenolidase: HW988_07445.
- trans-4-Carboxymethylenebut-2-en-4-olide => 2-Maleylacetate. trans-4-Carboxymethylenebut-2-en-4-olide + H2O <=> 2-Maleylacetate (R06838, EC 3.1.1.45). Catalysed by carboxymethylenebutenolidase: HW988_07445.
- cis-4-Carboxymethylenebut-2-en-4-olide => 2-Maleylacetate. cis-4-Carboxymethylenebut-2-en-4-olide + H2O <=> 2-Maleylacetate (R03893, EC 3.1.1.45). Catalysed by carboxymethylenebutenolidase: HW988_07445.
- Protoanemonin => cis-Acetylacrylate. Protoanemonin + H2O <=> cis-Acetylacrylate (R05510, EC 3.1.1.45). Catalysed by carboxymethylenebutenolidase: HW988_07445.
- 2,3,5-Trichlorodienelactone => 2,3,5-Trichloromaleylacetate. 2,3,5-Trichlorodienelactone + H2O <=> 2,3,5-Trichloromaleylacetate (R09136, EC 3.1.1.45). Catalysed by carboxymethylenebutenolidase: HW988_07445.

The pathway described above: Chlorocyclohexane and chlorobenzene degradation - Bdellovibrio sp. KM01
KEGG pathway bdk00361
Class: Metabolism > Xenobiotics biodegradation and metabolism
